Folate metabolism in Helicobacter pylori Hp H 43
Subsystem of AGORA2 Helicobacter pylori Hp H 43, a genome-scale metabolic model of Helicobacter pylori Hp H 43, version 2.01. It holds 25 reactions and 21 genes.
Reactions are grouped by the subsystem they have in other AGORA2 strains.

1. 4-amino-4-deoxychorismate synthase, EC 2.6.1.85
   chorismate + L-glutamine -> 4-amino-4-deoxychorismate + L-glutamate  (cytoplasm)
   Genes: 992048.3.1087_22.peg or 992048.3.267_21.peg

2. 4-aminobenzoate synthase, EC 4.1.3.38
   4-amino-4-deoxychorismate -> 4-Aminobenzoate + H+ + Pyruvate  (cytoplasm)
   Genes: 992048.3.1087_22.peg

3. dihydropteroate synthase, EC 2.5.1.15
   2-Amino-4-hydroxy-6-hydroxymethyl-7,8-dihydropteridine + 4-Aminobenzoate -> Dihydropteroate + H2O  (cytoplasm)
   Genes: WP_000636087.1 or AYS17_RS01530 or WP_000570908.1

4. dihydrofolate synthase, EC 6.3.2.12
   ATP + Dihydropteroate + L-glutamate -> ADP + 7,8-Dihydrofolate + H+ + phosphate  (cytoplasm)
   Genes: 992048.3.1515_11_19.peg

5. dihydrofolate reductase, EC 1.5.1.3
   7,8-Dihydrofolate + NADP+ <-> Folate + NADPH  (cytoplasm)
   Genes: AYS17_RS01530

6. Dihydrofolate Reductase, EC 1.5.1.3
   7,8-Dihydrofolate + H+ + NADPH <-> NADP+ + 5,6,7,8-Tetrahydrofolate  (cytoplasm)
   Genes: 992048.3.320_13.peg

7. 5-Formyltetrahydrofolate:L-glutamate N-formiminotransferase
   5-formyltetrahydrofolate(2-) + L-glutamate <-> H+ + N-Formyl-L-glutamate + 5,6,7,8-Tetrahydrofolate  (cytoplasm)
   Genes: WP_001223458.1 or AYS17_RS06270

8. TetrahydrofolateL-glutamate gamma-ligase (ADP-forming), EC 6.3.2.17
   ATP + L-glutamate + 5,6,7,8-Tetrahydrofolate -> ADP + H+ + phosphate + Tetrahydrofolyl-[Glu](2)  (cytoplasm)
   Genes: 992048.3.1515_11_19.peg

9. Glutamate formiminotransferase (EC 2.1.2.5) @ Glutamate formyltransferase
   5-Formiminotetrahydrofolate + L-glutamate <-> N-Formimidoyl-L-glutamate + H+ + 5,6,7,8-Tetrahydrofolate  (cytoplasm)
   Genes: AYS17_RS06270 or WP_001223458.1

10. dihydropteroate synthase, EC 2.5.1.15
   2-Amino-4-hydroxy-6-hydroxymethyl-7,8-dihydropteridine diphosphate + 4-Aminobenzoate -> Dihydropteroate + Diphosphate  (cytoplasm)
   Genes: 992048.3.320_13.peg

11. Folylpolyglutamate Synthetase (10Fthf), EC 6.3.2.17
   10-Formyltetrahydrofolate + ATP + 4 L-glutamate -> 10-formyltetrahydrofolate-[Glu](5) + ADP + 3 H2O + H+ + phosphate  (cytoplasm)
   Genes: AYS17_RS07345 and (AYS17_RS07345 or WP_000797869.1)

12. Meso-diaminopimelate D-dehydrogenase, EC 1.4.1.16
   meso-2,6-Diaminoheptanedioate + H2O + NADP+ <-> H+ + L-2-Amino-6-oxopimelate + NADPH + Ammonium  (cytoplasm)
   Genes: 992048.3.1084.peg

13. Dihydroneopterin triphosphate pyrophosphatase, EC 3.6.1.-
   7,8-dihydroneopterin 3-triphosphate(4-) + H2O -> Dihydroneopterin monophosphate + H+ + Diphosphate  (cytoplasm)

14. Dihydroneopterin monophosphate dephosphorylase, EC 3.6.1.-
   Dihydroneopterin monophosphate + H2O -> Dihydroneopterin + phosphate  (cytoplasm)

15. dihydroneopterin aldolase, EC 4.1.2.25
   Dihydroneopterin -> 2-Amino-4-hydroxy-6-hydroxymethyl-7,8-dihydropteridine + glycolaldehyde  (cytoplasm)
   Genes: 992048.3.1460_7.peg or 992048.3.834_7.peg

16. 2-amino-4-hydroxy-6-hydroxymethyldihydropteridine diphosphokinase, EC 2.7.6.3
   2-Amino-4-hydroxy-6-hydroxymethyl-7,8-dihydropteridine + ATP -> 2-Amino-4-hydroxy-6-hydroxymethyl-7,8-dihydropteridine diphosphate + AMP + H+  (cytoplasm)
   Genes: 992048.3.1207.peg

17. 5-Formethyltetrahydrofolate Cyclo-Ligase, EC 6.3.3.2
   5-formyltetrahydrofolate(2-) + ATP -> ADP + 5,10-Methenyltetrahydrofolate + phosphate  (cytoplasm)
   Genes: WP_000816596.1 or AYS17_RS03855

18. Methenyltetrahydrofolate Cyclohydrolase, EC 3.5.4.9
   H2O + 5,10-Methenyltetrahydrofolate <-> 10-Formyltetrahydrofolate + H+  (cytoplasm)
   Genes: AYS17_RS02940 and AYS17_RS02940

19. formyltetrahydrofolate deformylase, EC 3.5.1.10
   10-Formyltetrahydrofolate + H2O -> Formate + H+ + 5,6,7,8-Tetrahydrofolate  (cytoplasm)
   Genes: WP_000889132.1 or AYS17_RS06690

20. Methylenetetrahydrofolate Dehydrogenase (NADP), EC 1.5.1.5
   5,10-Methylenetetrahydrofolate + NADP+ <-> 5,10-Methenyltetrahydrofolate + NADPH  (cytoplasm)
   Genes: AYS17_RS02940 and AYS17_RS02940

21. GTP 7, 8-8, 9-Dihydrolase, EC 3.5.4.16
   GTP + H2O -> Formamidopyrimidine nucleoside triphosphate  (cytoplasm)
   Genes: AYS17_RS04660

22. Formamidopyrimidine Nucleoside Triphosphate 7, 8-8, 9-Dihydrolase, EC 3.5.4.16
   Formamidopyrimidine nucleoside triphosphate + H2O -> 2,5-Diaminopyrimidine nucleoside triphosphate + Formate + H+  (cytoplasm)
   Genes: AYS17_RS04660

23. GTP 7, 8-8, 9-Dihydrolase, EC 3.5.4.16
   2,5-Diaminopyrimidine nucleoside triphosphate -> 2,5-Diamino-6-(5-triphosphoryl-3,4-trihydroxy-2-oxopentyl)- amino-4-oxopyrimidine  (cytoplasm)
   Genes: AYS17_RS04660

24. 2-Amino-4-Hydroxy-6- (Erythro-1, 2, 3-Trihydroxypropyl) Dihydropteridine Triphosphate 7, 8-8, 9-Dihydrolase, EC 3.5.4.16
   7,8-dihydroneopterin 3-triphosphate(4-) + H2O -> 2,5-Diamino-6-(5-triphosphoryl-3,4-trihydroxy-2-oxopentyl)- amino-4-oxopyrimidine  (cytoplasm)
   Genes: AYS17_RS04660

25. 5-Methyltetrahydrofolate:NAD+ Oxidoreductase / Ec:1.5.1.20
   5-Methyltetrahydrofolate + NAD+ <-> 2 H+ + 5,10-Methylenetetrahydrofolate + NADH  (cytoplasm)

Genes: WP_001223458.1, AYS17_RS06270, 992048.3.1087_22.peg, 992048.3.267_21.peg, 992048.3.1084.peg, AYS17_RS01530, 992048.3.320_13.peg, 992048.3.1515_11_19.peg, 992048.3.1460_7.peg, 992048.3.834_7.peg, WP_000636087.1, WP_000570908.1, AYS17_RS07345, WP_000797869.1, WP_000816596.1, AYS17_RS03855, WP_000889132.1, AYS17_RS06690, 992048.3.1207.peg, AYS17_RS02940, AYS17_RS04660